One subsystem of Phenylobacterium-zucineum (paromita98/RECONSTRUCTION-OF-GENOME-SCALE-METABOLIC-MODEL), a genome-scale metabolic model of Phenylobacterium zucineum: 15 reactions and 1 gene.

1. NAD+ phosphohydrolase, EC 3.6.1.9, 3.6.1.19
   H2O + NAD → 2 H+ + AMP + Nicotinamide ribonucleotide  (cytosol)
   Genes: NC_011144_1_2481645_2481091
   KEGG R00103; MetaNetX MNXR101861

2. FAD nucleotidohydrolase, EC 3.6.1.9, 3.6.1.19
   H2O + FAD → 2 H+ + AMP + FMN  (cytosol)
   Genes: NC_011144_1_2481645_2481091
   KEGG R00160; MetaNetX MNXR99209

3. UDP-glucose glucophosphohydrolase, EC 3.6.1.9, 3.6.1.19
   H2O + UDP-glucose → 2 H+ + UMP + Glucose-1-phosphate  (cytosol)
   Genes: NC_011144_1_2481645_2481091
   MetaNetX MNXR105070

4. GTP diphosphohydrolase (diphosphate-forming), EC 3.6.1.9, 3.6.1.19
   H2O + GTP → 2 H+ + PPi + GMP  (cytosol)
   Genes: NC_011144_1_2481645_2481091
   KEGG R00426; MetaNetX MNXR102052

5. 3'-phosphoadenylyl-sulfate sulfohydrolase, EC 3.6.1.9, 3.6.1.19
   H2O + 3-phosphoadenylylsulfate → 2 H+ + Adenosine 3-5-bisphosphate + Sulfate  (cytosol)
   Genes: NC_011144_1_2481645_2481091
   KEGG R00507; MetaNetX MNXR102378

6. Uridine triphosphate pyrophosphohydrolase, EC 3.6.1.9, 3.6.1.19
   H2O + UTP → 2 H+ + PPi + UMP  (cytosol)
   Genes: NC_011144_1_2481645_2481091
   KEGG R00662; MetaNetX MNXR102055

7. Inosine 5'-triphosphate pyrophosphohydrolase, EC 3.6.1.9, 3.6.1.19
   H2O + ITP → 2 H+ + PPi + IMP  (cytosol)
   Genes: NC_011144_1_2481645_2481091
   KEGG R00720; MetaNetX MNXR102056

8. 2'-Deoxyguanosine 5'-triphosphate diphosphohydrolase, EC 3.6.1.9, 3.6.1.19
   H2O + dGTP → 2 H+ + PPi + dGMP  (cytosol)
   Genes: NC_011144_1_2481645_2481091
   KEGG R01855; MetaNetX MNXR102049

9. dUTP nucleotidohydrolase, EC 3.6.1.9, 3.6.1.19
   H2O + dUTP → 2 H+ + PPi + dUMP  (cytosol)
   Genes: NC_011144_1_2481645_2481091
   KEGG R02100; MetaNetX MNXR97822

10. XTP pyrophosphohydrolase, EC 3.6.1.9, 3.6.1.19
   H2O + XTP → 2 H+ + PPi + XMP  (cytosol)
   Genes: NC_011144_1_2481645_2481091
   KEGG R02720; MetaNetX MNXR102051

11. Deamino-NAD+ nucleotidohydrolase, EC 3.6.1.9, 3.6.1.19
   H2O + Deamido-NAD → 2 H+ + AMP + Nicotinate ribonucleotide  (cytosol)
   Genes: NC_011144_1_2481645_2481091
   KEGG R03004; MetaNetX MNXR97624

12. Dephospho-CoA nucleotidohydrolase, EC 3.6.1.9, 3.6.1.19
   H2O + Dephospho-CoA → 2 H+ + AMP + Phosphopantetheine  (cytosol)
   Genes: NC_011144_1_2481645_2481091
   KEGG R03036; MetaNetX MNXR97763

13. 2'-Deoxyinosine-5'-triphosphate pyrophosphohydrolase, EC 3.6.1.9, 3.6.1.19
   H2O + dITP → 2 H+ + PPi + dIMP  (cytosol)
   Genes: NC_011144_1_2481645_2481091
   KEGG R03531; MetaNetX MNXR102050

14. Dinucleotide nucleotidohydrolase, EC 3.6.1.9, 3.6.1.19
   H2O + Dinucleotide → 2 Mononucleotide  (cytosol)
   Genes: NC_011144_1_2481645_2481091
   KEGG R00056; MetaNetX MNXR106363

15. inosine triphosphate pyrophosphatase, EC 3.6.1.9, 3.6.1.19
   H2O + 6-Thioinosine-5'-triphosphate → H+ + PPi + 6-Thioinosine 5'-monophosphate  (cytosol)
   Genes: NC_011144_1_2481645_2481091
   KEGG R08243; MetaNetX MNXR111800

Subsystem: pyrimidine deoxyribonucleotides dephosphorylation